EMBL GEMs Rhodomicrobium sp R RK 3: Glycerophospholipid metabolism
Organism: Rhodomicrobium sp R RK 3
117 reactions and 20 genes.
The model file names no subsystems; reactions are grouped by the subsystem or pathway that their identifiers have in BiGG, VMH, KEGG or MetaCyc, so a group may be only a fragment of its pathway.

- Dodecanoyl-ACP (n-C12:0ACP) + H+ + Phosphate -> Acyl carrier protein + Dodecanoly-phosphate (n-C12:0) in the cytosol. Acyl-(acyl carrier protein):phosphate acyltransferase (C12:0), encoded by WP_088346163.1 or (WP_088346163.1 and WP_088348705.1).
- Dodecanoly-phosphate (n-C12:0) + Glycerol 3-phosphate -> 1-dodecanoyl-sn-glycerol 3-phosphate + H+ + Phosphate in the cytosol. Acyl-phosphate:glycerol-3-phosphate acyltransferase (C12:0), encoded by WP_088347988.1.
- 1-dodecanoyl-sn-glycerol 3-phosphate + Dodecanoyl-ACP (n-C12:0ACP) -> Acyl carrier protein + 1,2-didodecanoyl-sn-glycerol 3-phosphate in the cytosol. 1-tetradecanoyl-sn-glycerol 3-phosphate O-acyltransferase (n-C12:0) (EC 2.3.1.51), encoded by WP_088347703.1 or WP_088348180.1.
- CTP + H+ + 1,2-didodecanoyl-sn-glycerol 3-phosphate -> CDP-1,2-didodecanoylglycerol + Diphosphate in the cytosol. CDP-diacylglycerol synthetase (n-C12:0) (EC 2.7.7.41), encoded by WP_088342514.1.
- CDP-1,2-didodecanoylglycerol + Glycerol 3-phosphate -> CMP + H+ + Phosphatidylglycerophosphate (didodecanoyl, n-C12:0) in the cytosol. Phosphatidylglycerol synthase (n-C12:0) (EC 2.7.8.5), encoded by WP_088345505.1 or WP_088347820.1.
- H2O + Phosphatidylglycerophosphate (didodecanoyl, n-C12:0) -> Phosphatidylglycerol (didodecanoyl, n-C12:0) + Phosphate in the cytosol. Phosphatidylglycerol phosphate phosphatase (n-C14:0) (EC 3.1.3.27), no gene assigned.
- Dodecanoly-phosphate (n-C12:0) + H2O -> Dodecanoate (n-C12:0) + 2 H+ + Phosphate in the cytosol. Acylphosphatase (C12:0), encoded by WP_088346221.1.
- 2-Acyl-sn-glycero-3-phosphoethanolamine (n-C12:0) + ATP + Dodecanoate (n-C12:0) -> AMP + Phosphatidylethanolamine (didodecanoyl, n-C12:0) + Diphosphate in the cytosol. 2-acyl-glycerophospho-ethanolamine acyltransferase (n-C12:0), no gene assigned.
- H+ + Myristoyl-ACP (n-C14:0ACP) + Phosphate -> Acyl carrier protein + Tetradecanoyl-phosphate (n-C14:0) in the cytosol. Acyl-(acyl carrier protein):phosphate acyltransferase (C14:0), encoded by WP_088346163.1 or (WP_088346163.1 and WP_088348705.1).
- Glycerol 3-phosphate + Tetradecanoyl-phosphate (n-C14:0) -> 1-tetradecanoyl-sn-glycerol 3-phosphate + H+ + Phosphate in the cytosol. Acyl-phosphate:glycerol-3-phosphate acyltransferase (C14:0), encoded by WP_088347988.1.
- 1-tetradecanoyl-sn-glycerol 3-phosphate + Myristoyl-ACP (n-C14:0ACP) -> Acyl carrier protein + 1,2-ditetradecanoyl-sn-glycerol 3-phosphate in the cytosol. 1-tetradecanoyl-sn-glycerol 3-phosphate O-acyltransferase (n-C14:0) (EC 2.3.1.51), encoded by WP_088347703.1 or WP_088348180.1.
- CTP + H+ + 1,2-ditetradecanoyl-sn-glycerol 3-phosphate -> CDP-1,2-ditetradecanoylglycerol + Diphosphate in the cytosol. CDP-diacylglycerol synthetase (n-C14:0) (EC 2.7.7.41), encoded by WP_088342514.1.
- CDP-1,2-ditetradecanoylglycerol + Glycerol 3-phosphate -> CMP + H+ + Phosphatidylglycerophosphate (ditetradecanoyl, n-C14:0) in the cytosol. Phosphatidylglycerol synthase (n-C14:0), encoded by WP_088345505.1 or WP_088347820.1.
- H2O + Phosphatidylglycerophosphate (ditetradecanoyl, n-C14:0) -> Phosphatidylglycerol (ditetradecanoyl, n-C14:0) + Phosphate in the cytosol. Phosphatidylglycerol phosphate phosphatase (n-C14:0), no gene assigned.
- CDP-1,2-ditetradecanoylglycerol + L-Serine -> CMP + H+ + Phosphatidylserine (ditetradecanoyl, n-C14:0) in the cytosol. Phosphatidylserine syntase (n-C14:0), no gene assigned.
- H+ + Phosphatidylserine (ditetradecanoyl, n-C14:0) -> CO2 + Phosphatidylethanolamine (ditetradecanoyl, n-C14:0) in the cytosol. Phosphatidylserine decarboxylase (n-C14:0), encoded by WP_088347856.1.
- H2O + Tetradecanoyl-phosphate (n-C14:0) -> 2 H+ + Phosphate + Tetradecanoate (n-C14:0) in the cytosol. Acylphosphatase (C14:0), encoded by WP_088346221.1.
- H+ + Phosphate + Cis-tetradec-7-enoyl-[acyl-carrier protein] (n-C14:1) -> Acyl carrier protein + Tetradecanoyl-phosphate (n-C14:1) in the cytosol. Acyl-(acyl carrier protein):phosphate acyltransferase (C14:1), encoded by WP_088346163.1 or (WP_088346163.1 and WP_088348705.1).
- Glycerol 3-phosphate + Tetradecanoyl-phosphate (n-C14:1) -> 1-tetradec-7-enoyl-sn-glycerol 3-phosphate + H+ + Phosphate in the cytosol. Acyl-phosphate:glycerol-3-phosphate acyltransferase (C14:1), encoded by WP_088347988.1.
- 1-tetradec-7-enoyl-sn-glycerol 3-phosphate + Cis-tetradec-7-enoyl-[acyl-carrier protein] (n-C14:1) -> Acyl carrier protein + 1,2-ditetradec-7-enoyl-sn-glycerol 3-phosphate in the cytosol. 1-tetradec-7-enoyl-sn-glycerol 3-phosphate O-acyltransferase (n-C14:1) (EC 2.3.1.51), encoded by WP_088347703.1.
- CTP + H+ + 1,2-ditetradec-7-enoyl-sn-glycerol 3-phosphate -> CDP-1,2-ditetradec-7-enoylglycerol + Diphosphate in the cytosol. CDP-diacylglycerol synthetase (n-C14:1) (EC 2.7.7.41), encoded by WP_088342514.1.
- CDP-1,2-ditetradec-7-enoylglycerol + Glycerol 3-phosphate -> CMP + H+ + Phosphatidylglycerophosphate (ditetradec-7-enoyl, n-C14:1) in the cytosol. Phosphatidylglycerol synthase (n-C14:1), encoded by WP_088345505.1 or WP_088347820.1.
- H2O + Phosphatidylglycerophosphate (ditetradec-7-enoyl, n-C14:1) -> Phosphatidylglycerol (ditetradec-7-enoyl, n-C14:1) + Phosphate in the cytosol. Phosphatidylglycerol phosphate phosphatase (n-C14:1), no gene assigned.
- H2O + Tetradecanoyl-phosphate (n-C14:1) -> 2 H+ + Phosphate + Tetradecenoate (n-C14:1) in the cytosol. Acylphosphatase (C14:1), encoded by WP_088346221.1.
- 2-Acyl-sn-glycero-3-phosphoethanolamine (n-C14:1) + ATP + Tetradecenoate (n-C14:1) -> AMP + Phosphatidylethanolamine (ditetradec-7-enoyl, n-C14:1) + Diphosphate in the cytosol. 2-acyl-glycerophospho-ethanolamine acyltransferase (n-C14:1), no gene assigned.
- H+ + Palmitoyl-ACP (n-C16:0ACP) + Phosphate -> Acyl carrier protein + Hexadecanoyl-phosphate (n-C16:0) in the cytosol. Acyl-(acyl carrier protein):phosphate acyltransferase (C16:0), encoded by WP_088346163.1 or (WP_088346163.1 and WP_088348705.1).
- Glycerol 3-phosphate + Hexadecanoyl-phosphate (n-C16:0) -> 1-hexadecanoyl-sn-glycerol 3-phosphate + H+ + Phosphate in the cytosol. Acyl-phosphate:glycerol-3-phosphate acyltransferase (C16:0), encoded by WP_088347988.1.
- 1-hexadecanoyl-sn-glycerol 3-phosphate + Palmitoyl-ACP (n-C16:0ACP) -> Acyl carrier protein + 1,2-dihexadecanoyl-sn-glycerol 3-phosphate in the cytosol. 1-hexadecanoyl-sn-glycerol 3-phosphate O-acyltransferase (n-C16:0) (EC 2.3.1.51), encoded by WP_088347703.1 or WP_088348180.1.
- CTP + H+ + 1,2-dihexadecanoyl-sn-glycerol 3-phosphate -> CDP-1,2-dihexadecanoylglycerol + Diphosphate in the cytosol. CDP-diacylglycerol synthetase (n-C16:0) (EC 2.7.7.41), encoded by WP_088342514.1.
- CDP-1,2-dihexadecanoylglycerol + Glycerol 3-phosphate -> CMP + H+ + Phosphatidylglycerophosphate (dihexadecanoyl, n-C16:0) in the cytosol. Phosphatidylglycerol synthase (n-C16:0) (EC 2.7.8.5), encoded by WP_088345505.1 or WP_088347820.1.
- H2O + Phosphatidylglycerophosphate (dihexadecanoyl, n-C16:0) -> Phosphatidylglycerol (dihexadecanoyl, n-C16:0) + Phosphate in the cytosol. Phosphatidylglycerol phosphate phosphatase (n-C16:0) (EC 3.1.3.27), no gene assigned.
- CDP-1,2-dihexadecanoylglycerol + L-Serine -> CMP + H+ + Phosphatidylserine (dihexadecanoyl, n-C16:0) in the cytosol. Phosphatidylserine syntase (n-C16:0) (EC 2.7.8.8), encoded by WP_088346695.1.
- H+ + Phosphatidylserine (dihexadecanoyl, n-C16:0) -> CO2 + Phosphatidylethanolamine (dihexadecanoyl, n-C16:0) in the cytosol. Phosphatidylserine decarboxylase (n-C16:0) (EC 4.1.1.65), encoded by WP_088347856.1.
- H2O + Hexadecanoyl-phosphate (n-C16:0) -> 2 H+ + Hexadecanoate (n-C16:0) + Phosphate in the cytosol. Acylphosphatase (C16:0), encoded by WP_088346221.1.
- H+ + Cis-hexadec-9-enoyl-[acyl-carrier protein] (n-C16:1) + Phosphate -> Acyl carrier protein + Hexadecanoyl-phosphate (n-C16:1) in the cytosol. Acyl-(acyl carrier protein):phosphate acyltransferase (C16:1), encoded by WP_088346163.1 or (WP_088346163.1 and WP_088348705.1).
- Glycerol 3-phosphate + Hexadecanoyl-phosphate (n-C16:1) -> 1-hexadec-9-enoyl-sn-glycerol 3-phosphate + H+ + Phosphate in the cytosol. Acyl-phosphate:glycerol-3-phosphate acyltransferase (C16:1), encoded by WP_088347988.1.
- 1-hexadec-9-enoyl-sn-glycerol 3-phosphate + Cis-hexadec-9-enoyl-[acyl-carrier protein] (n-C16:1) -> Acyl carrier protein + 1,2-dihexadec-9-enoyl-sn-glycerol 3-phosphate in the cytosol. 1-hexadec-7-enoyl-sn-glycerol 3-phosphate O-acyltransferase (n-C16:1) (EC 2.3.1.51), encoded by WP_088347703.1 or WP_088348180.1.
- CTP + H+ + 1,2-dihexadec-9-enoyl-sn-glycerol 3-phosphate -> CDP-1,2-dihexadec-9-enoylglycerol + Diphosphate in the cytosol. CDP-diacylglycerol synthetase (n-C16:1) (EC 2.7.7.41), encoded by WP_088342514.1.
- CDP-1,2-dihexadec-9-enoylglycerol + Glycerol 3-phosphate -> CMP + H+ + Phosphatidylglycerophosphate (dihexadec-9-enoyl, n-C16:1) in the cytosol. Phosphatidylglycerol synthase (n-C16:1) (EC 2.7.8.5), encoded by WP_088345505.1 or WP_088347820.1.
- H2O + Phosphatidylglycerophosphate (dihexadec-9-enoyl, n-C16:1) -> Phosphatidylglycerol (dihexadec-9-enoyl, n-C16:1) + Phosphate in the cytosol. Phosphatidylglycerol phosphate phosphatase (n-C16:1) (EC 3.1.3.27), no gene assigned.
- CDP-1,2-dihexadec-9-enoylglycerol + L-Serine -> CMP + H+ + Phosphatidylserine (dihexadec-9-enoyl, n-C16:1) in the cytosol. Phosphatidylserine syntase (n-C16:1) (EC 2.7.8.8), no gene assigned.
- H+ + Phosphatidylserine (dihexadec-9-enoyl, n-C16:1) -> CO2 + Phosphatidylethanolamine (dihexadec-9enoyl, n-C16:1) in the cytosol. Phosphatidylserine decarboxylase (n-C16:1) (EC 4.1.1.65), encoded by WP_088347856.1.
- H2O + Hexadecanoyl-phosphate (n-C16:1) -> 2 H+ + Hexadecenoate (n-C16:1) + Phosphate in the cytosol. Acylphosphatase (C16:1), encoded by WP_088346221.1.
- H+ + Octadecanoyl-ACP (n-C18:0ACP) + Phosphate -> Acyl carrier protein + Octadecanoyl-phosphate (n-C18:0) in the cytosol. Acyl-(acyl carrier protein):phosphate acyltransferase (C18:0), encoded by WP_088346163.1 or (WP_088346163.1 and WP_088348705.1).
- Glycerol 3-phosphate + Octadecanoyl-phosphate (n-C18:0) -> 1-octadecanoyl-sn-glycerol 3-phosphate + H+ + Phosphate in the cytosol. Acyl-phosphate:glycerol-3-phosphate acyltransferase (C18:0), encoded by WP_088347988.1.
- 1-octadecanoyl-sn-glycerol 3-phosphate + Octadecanoyl-ACP (n-C18:0ACP) -> Acyl carrier protein + 1,2-dioctadecanoyl-sn-glycerol 3-phosphate in the cytosol. 1-octadecanoyl-sn-glycerol 3-phosphate O-acyltransferase (n-C18:0) (EC 2.3.1.51), encoded by WP_088347703.1 or WP_088348180.1.
- CTP + H+ + 1,2-dioctadecanoyl-sn-glycerol 3-phosphate -> CDP-1,2-dioctadecanoylglycerol + Diphosphate in the cytosol. CDP-diacylglycerol synthetase (n-C18:0) (EC 2.7.7.41), encoded by WP_088342514.1.
- CDP-1,2-dioctadecanoylglycerol + Glycerol 3-phosphate -> CMP + H+ + Phosphatidylglycerophosphate (dioctadecanoyl, n-C18:0) in the cytosol. Phosphatidylglycerol synthase (n-C18:0) (EC 2.7.8.5), encoded by WP_088345505.1 or WP_088347820.1.
- H2O + Phosphatidylglycerophosphate (dioctadecanoyl, n-C18:0) -> Phosphatidylglycerol (dioctadecanoyl, n-C18:0) + Phosphate in the cytosol. Phosphatidylglycerol phosphate phosphatase (n-C18:0) (EC 3.1.3.27), no gene assigned.
- CDP-1,2-dioctadecanoylglycerol + L-Serine -> CMP + H+ + Phosphatidylserine (dioctadecanoyl, n-C18:0) in the cytosol. Phosphatidylserine syntase (n-C18:0) (EC 2.7.8.8), encoded by WP_088346695.1.
- H+ + Phosphatidylserine (dioctadecanoyl, n-C18:0) -> CO2 + Phosphatidylethanolamine (dioctadecanoyl, n-C18:0) in the cytosol. Phosphatidylserine decarboxylase (n-C18:0) (EC 4.1.1.65), encoded by WP_088347856.1.
- H2O + Octadecanoyl-phosphate (n-C18:0) -> 2 H+ + Octadecanoate (n-C18:0) + Phosphate in the cytosol. Acylphosphatase (C18:0), encoded by WP_088346221.1.
- H+ + Cis-octadec-11-enoyl-[acyl-carrier protein] (n-C18:1) + Phosphate -> Acyl carrier protein + Octadecanoyl-phosphate (n-C18:1) in the cytosol. Acyl-(acyl carrier protein):phosphate acyltransferase (C18:1), encoded by WP_088346163.1 or (WP_088346163.1 and WP_088348705.1).
- Glycerol 3-phosphate + Octadecanoyl-phosphate (n-C18:1) -> 1-octadec-11-enoyl-sn-glycerol 3-phosphate + H+ + Phosphate in the cytosol. Acyl-phosphate:glycerol-3-phosphate acyltransferase (C18:1), encoded by WP_088347988.1.
- 1-octadec-11-enoyl-sn-glycerol 3-phosphate + Cis-octadec-11-enoyl-[acyl-carrier protein] (n-C18:1) -> Acyl carrier protein + 1,2-dioctadec-11-enoyl-sn-glycerol 3-phosphate in the cytosol. 1-octadec-7-enoyl-sn-glycerol 3-phosphate O-acyltransferase (n-C18:1) (EC 2.3.1.51), encoded by WP_088347703.1 or WP_088348180.1.
- CTP + H+ + 1,2-dioctadec-11-enoyl-sn-glycerol 3-phosphate -> CDP-1,2-dioctadec-11-enoylglycerol + Diphosphate in the cytosol. CDP-diacylglycerol synthetase (n-C18:1) (EC 2.7.7.41), encoded by WP_088342514.1.
- CDP-1,2-dioctadec-11-enoylglycerol + Glycerol 3-phosphate -> CMP + H+ + Phosphatidylglycerophosphate (dioctadec-11-enoyl, n-C18:1) in the cytosol. Phosphatidylglycerol synthase (n-C18:1) (EC 2.7.8.5), encoded by WP_088345505.1 or WP_088347820.1.
- H2O + Phosphatidylglycerophosphate (dioctadec-11-enoyl, n-C18:1) -> Phosphatidylglycerol (dioctadec-11-enoyl, n-C18:1) + Phosphate in the cytosol. Phosphatidylglycerol phosphate phosphatase (n-C18:1) (EC 3.1.3.27), no gene assigned.
- CDP-1,2-dioctadec-11-enoylglycerol + L-Serine -> CMP + H+ + Phosphatidylserine (dioctadec-11-enoyl, n-C18:1) in the cytosol. Phosphatidylserine syntase (n-C18:1) (EC 2.7.8.8), no gene assigned.
- H+ + Phosphatidylserine (dioctadec-11-enoyl, n-C18:1) -> CO2 + Phosphatidylethanolamine (dioctadec-11-enoyl, n-C18:1) in the cytosol. Phosphatidylserine decarboxylase (n-C18:1) (EC 4.1.1.65), encoded by WP_088347856.1.
- H2O + Octadecanoyl-phosphate (n-C18:1) -> 2 H+ + Octadecenoate (n-C18:1) + Phosphate in the cytosol. Acylphosphatase (C18:1), encoded by WP_088346221.1.
- Glycerophosphoglycerol + H2O -> Glycerol + Glycerol 3-phosphate + H+ in the cytosol. Glycerophosphodiester phosphodiesterase (Glycerophosphoglycerol) (EC 3.1.4.46), encoded by WP_088346243.1.
- Dodecanoyl-ACP (n-C12:0ACP) + Glycerol 3-phosphate -> 1-dodecanoyl-sn-glycerol 3-phosphate + Acyl carrier protein in the cytosol. Glycerol-3-phosphate acyltransferase (C12:0) (EC 2.3.1.15), encoded by WP_088346846.1.
- Glycerol 3-phosphate + Palmitoyl-ACP (n-C16:0ACP) -> 1-hexadecanoyl-sn-glycerol 3-phosphate + Acyl carrier protein in the cytosol. Glycerol-3-phosphate acyltransferase (C16:0) (EC 2.3.1.15), encoded by WP_088346846.1.
- Glycerol 3-phosphate + Cis-hexadec-9-enoyl-[acyl-carrier protein] (n-C16:1) -> 1-hexadec-9-enoyl-sn-glycerol 3-phosphate + Acyl carrier protein in the cytosol. Glycerol-3-phosphate acyltransferase (C16:1) (EC 2.3.1.15), encoded by WP_088346846.1.
- Glycerol 3-phosphate + Octadecanoyl-ACP (n-C18:0ACP) -> 1-octadecanoyl-sn-glycerol 3-phosphate + Acyl carrier protein in the cytosol. Glycerol-3-phosphate acyltransferase (C18:0) (EC 2.3.1.15), encoded by WP_088346846.1.
- Glycerol 3-phosphate + Cis-octadec-11-enoyl-[acyl-carrier protein] (n-C18:1) -> 1-octadec-11-enoyl-sn-glycerol 3-phosphate + Acyl carrier protein in the cytosol. Glycerol-3-phosphate acyltransferase (C18:1) (EC 2.3.1.15), encoded by WP_088346846.1.
- Glycerol 3-phosphate + NAD+ <-> Dihydroxyacetone phosphate + H+ + NADH in the cytosol. Glycerol-3-phosphate dehydrogenase (NAD) (EC 1.1.1.94), encoded by WP_088346629.1 or WP_088346901.1.
- Dihydroxyacetone phosphate + H+ + NADPH -> Glycerol 3-phosphate + NADP+ in the cytosol. Glycerol-3-phosphate dehydrogenase (NADP) (EC 1.1.1.94), encoded by WP_088346629.1.
- 2-Acyl-sn-glycero-3-phosphoethanolamine (n-C16:0) + H2O -> Sn-Glycero-3-phosphoethanolamine + H+ + Hexadecanoate (n-C16:0) in the cytosol. Lysophospholipase L2 (2-acylglycerophosphoethanolamine, n-C16:0) (EC 3.1.1.5), encoded by WP_088346266.1 or WP_088348597.1.
- Sn-Glycero-3-phosphoethanolamine + H2O -> Ethanolamine + Glycerol 3-phosphate + H+ in the cytosol. Glycerophosphodiester phosphodiesterase (Glycerophosphoethanolamine) (EC 3.1.4.46), encoded by WP_088346243.1 or WP_088347101.1 or WP_088347977.1.
- 2-Acyl-sn-glycero-3-phosphoethanolamine (n-C16:1) + H2O -> Sn-Glycero-3-phosphoethanolamine + H+ + Hexadecenoate (n-C16:1) in the cytosol. Lysophospholipase L2 (2-acylglycerophosphoethanolamine, n-C16:1), encoded by WP_088346266.1 or WP_088348597.1.
- 2-Acyl-sn-glycero-3-phosphoethanolamine (n-C18:0) + H2O -> Sn-Glycero-3-phosphoethanolamine + H+ + Octadecanoate (n-C18:0) in the cytosol. Lysophospholipase L2 (2-acylglycerophosphoethanolamine, n-C18:0) (EC 3.1.1.5), encoded by WP_088346266.1 or WP_088348597.1.
- H2O + Phosphatidylglycerophosphate (didodecanoyl, n-C12:0) -> Phosphatidylglycerol (didodecanoyl, n-C12:0) + Phosphate in the periplasm. Phosphatidylglycerol phosphate phosphatase (periplasm, n-C14:0) (EC 3.1.3.27), no gene assigned.
- H2O + Phosphatidylglycerol (didodecanoyl, n-C12:0) -> 1-Acyl-sn-glycero-3-phosphoglycerol (n-C12:0) + Dodecanoate (n-C12:0) + H+ in the periplasm. Phospholipase A2 (phosphatidylglycerol, n-C12:0) (periplasm), no gene assigned.
- 1-Acyl-sn-glycero-3-phosphoglycerol (n-C12:0) + H2O -> Dodecanoate (n-C12:0) + Glycerophosphoglycerol + H+ in the periplasm. Lysophospholipase L1 (2-acylglycerophosphoglycerol, n-C12:0) (periplasm), encoded by WP_088343310.1.
- H2O + Phosphatidylglycerophosphate (ditetradecanoyl, n-C14:0) -> Phosphatidylglycerol (ditetradecanoyl, n-C14:0) + Phosphate in the periplasm. Phosphatidylglycerol phosphate phosphatase (periplasm, n-C14:0), no gene assigned.
- H2O + Phosphatidylglycerol (ditetradecanoyl, n-C14:0) -> 1-Acyl-sn-glycero-3-phosphoglycerol (n-C14:0) + H+ + Tetradecanoate (n-C14:0) in the periplasm. Phospholipase A2 (phosphatidylglycerol, n-C14:0) (periplasm), no gene assigned.
- 1-Acyl-sn-glycero-3-phosphoglycerol (n-C14:0) + H2O -> Glycerophosphoglycerol + H+ + Tetradecanoate (n-C14:0) in the periplasm. Lysophospholipase L1 (2-acylglycerophosphoglycerol, n-C14:0) (periplasm), encoded by WP_088343310.1.
- H2O + Phosphatidylglycerophosphate (ditetradec-7-enoyl, n-C14:1) -> Phosphatidylglycerol (ditetradec-7-enoyl, n-C14:1) + Phosphate in the periplasm. Phosphatidylglycerol phosphate phosphatase (periplasm, n-C14:1), no gene assigned.
- H2O + Phosphatidylglycerol (ditetradec-7-enoyl, n-C14:1) -> 1-Acyl-sn-glycero-3-phosphoglycerol (n-C14:1) + H+ + Tetradecenoate (n-C14:1) in the periplasm. Phospholipase A2 (phosphatidylglycerol, n-C14:1) (periplasm), no gene assigned.
- 1-Acyl-sn-glycero-3-phosphoglycerol (n-C14:1) + H2O -> Glycerophosphoglycerol + H+ + Tetradecenoate (n-C14:1) in the periplasm. Lysophospholipase L1 (2-acylglycerophosphoglycerol, n-C14:1) (periplasm), encoded by WP_088343310.1.
- H2O + Phosphatidylglycerophosphate (dihexadecanoyl, n-C16:0) -> Phosphatidylglycerol (dihexadecanoyl, n-C16:0) + Phosphate in the periplasm. Phosphatidylglycerol phosphate phosphatase (periplasm, n-C16:0) (EC 3.1.3.27), no gene assigned.
- H2O + Phosphatidylglycerol (dihexadecanoyl, n-C16:0) -> 1-Acyl-sn-glycero-3-phosphoglycerol (n-C16:0) + H+ + Hexadecanoate (n-C16:0) in the periplasm. Phospholipase A2 (phosphatidylglycerol, n-C16:0) (periplasm), no gene assigned.
- 1-Acyl-sn-glycero-3-phosphoglycerol (n-C16:0) + H2O -> Glycerophosphoglycerol + H+ + Hexadecanoate (n-C16:0) in the periplasm. Lysophospholipase L1 (2-acylglycerophosphoglycerol, n-C16:0) (periplasm), encoded by WP_088343310.1.
- H2O + Phosphatidylglycerophosphate (dihexadec-9-enoyl, n-C16:1) -> Phosphatidylglycerol (dihexadec-9-enoyl, n-C16:1) + Phosphate in the periplasm. Phosphatidylglycerol phosphate phosphatase (periplasm, n-C16:1) (EC 3.1.3.27), no gene assigned.
- H2O + Phosphatidylglycerol (dihexadec-9-enoyl, n-C16:1) -> 1-Acyl-sn-glycero-3-phosphoglycerol (n-C16:1) + H+ + Hexadecenoate (n-C16:1) in the periplasm. Phospholipase A2 (phosphatidylglycerol, n-C16:1) (periplasm), no gene assigned.
- 1-Acyl-sn-glycero-3-phosphoglycerol (n-C16:1) + H2O -> Glycerophosphoglycerol + H+ + Hexadecenoate (n-C16:1) in the periplasm. Lysophospholipase L1 (2-acylglycerophosphoglycerol, n-C16:1) (periplasm), encoded by WP_088343310.1.
- H2O + Phosphatidylglycerophosphate (dioctadecanoyl, n-C18:0) -> Phosphatidylglycerol (dioctadecanoyl, n-C18:0) + Phosphate in the periplasm. Phosphatidylglycerol phosphate phosphatase (periplasm, n-C18:0) (EC 3.1.3.27), no gene assigned.
- H2O + Phosphatidylglycerol (dioctadecanoyl, n-C18:0) -> 1-Acyl-sn-glycero-3-phosphoglycerol (n-C18:0) + H+ + Octadecanoate (n-C18:0) in the periplasm. Phospholipase A2 (phosphatidylglycerol, n-C18:0) (periplasm), no gene assigned.
- 1-Acyl-sn-glycero-3-phosphoglycerol (n-C18:0) + H2O -> Glycerophosphoglycerol + H+ + Octadecanoate (n-C18:0) in the periplasm. Lysophospholipase L1 (2-acylglycerophosphoglycerol, n-C18:0) (periplasm), encoded by WP_088343310.1.
- H2O + Phosphatidylglycerophosphate (dioctadec-11-enoyl, n-C18:1) -> Phosphatidylglycerol (dioctadec-11-enoyl, n-C18:1) + Phosphate in the periplasm. Phosphatidylglycerol phosphate phosphatase (periplasm, n-C18:1) (EC 3.1.3.27), no gene assigned.
- H2O + Phosphatidylglycerol (dioctadec-11-enoyl, n-C18:1) -> 1-Acyl-sn-glycero-3-phosphoglycerol (n-C18:1) + H+ + Octadecenoate (n-C18:1) in the periplasm. Phospholipase A2 (phosphatidylglycerol, n-C18:1) (periplasm), no gene assigned.
- 1-Acyl-sn-glycero-3-phosphoglycerol (n-C18:1) + H2O -> Glycerophosphoglycerol + H+ + Octadecenoate (n-C18:1) in the periplasm. Lysophospholipase L1 (2-acylglycerophosphoglycerol, n-C18:1) (periplasm), encoded by WP_088343310.1.
- H2O + Phosphatidylethanolamine (didodecanoyl, n-C12:0) -> 2-Acyl-sn-glycero-3-phosphoethanolamine (n-C12:0) + Dodecanoate (n-C12:0) + H+ in the periplasm. Phospholipase A1 (phosphatidylethanolamine, n-C12:0) (periplasm), no gene assigned.
- H2O + Phosphatidylethanolamine (ditetradec-7-enoyl, n-C14:1) -> 2-Acyl-sn-glycero-3-phosphoethanolamine (n-C14:1) + H+ + Tetradecenoate (n-C14:1) in the periplasm. Phospholipase A1 (phosphatidylethanolamine, n-C14:1) (periplasm), no gene assigned.
- H2O + Phosphatidylethanolamine (dihexadecanoyl, n-C16:0) -> 2-Acyl-sn-glycero-3-phosphoethanolamine (n-C16:0) + H+ + Hexadecanoate (n-C16:0) in the periplasm. Phospholipase A1 (phosphatidylethanolamine, n-C16:0) (periplasm) (EC 3.1.1.32), no gene assigned.
- H2O + Phosphatidylethanolamine (dihexadec-9enoyl, n-C16:1) -> 2-Acyl-sn-glycero-3-phosphoethanolamine (n-C16:1) + H+ + Hexadecenoate (n-C16:1) in the periplasm. Phospholipase A1 (phosphatidylethanolamine, n-C16:1) (periplasm), no gene assigned.
- H2O + Phosphatidylethanolamine (dioctadecanoyl, n-C18:0) -> 2-Acyl-sn-glycero-3-phosphoethanolamine (n-C18:0) + H+ + Octadecanoate (n-C18:0) in the periplasm. Phospholipase A1 (phosphatidylethanolamine, n-C18:0) (periplasm) (EC 3.1.1.32), no gene assigned.
- H2O + 1,2-didodecanoyl-sn-glycerol 3-phosphate -> 1-dodecanoyl-sn-glycerol 3-phosphate + Dodecanoate (n-C12:0) + H+ in the periplasm. Phospholipase A2 (phosphatidate, n-C12:0) (periplasm) (EC 3.1.1.4), no gene assigned.
- 1-dodecanoyl-sn-glycerol 3-phosphate + H2O -> Dodecanoate (n-C12:0) + Glycerol 3-phosphate + H+ in the periplasm. Lysophospholipase L1 (2-acylglycerophosphotidate, n-C12:0) (periplasm) (EC 3.1.1.5), encoded by WP_088343310.1.
- H2O + 1,2-ditetradecanoyl-sn-glycerol 3-phosphate -> 1-tetradecanoyl-sn-glycerol 3-phosphate + H+ + Tetradecanoate (n-C14:0) in the periplasm. Phospholipase A2 (phosphatidate, n-C14:0) (periplasm) (EC 3.1.1.4), no gene assigned.
- 1-tetradecanoyl-sn-glycerol 3-phosphate + H2O -> Glycerol 3-phosphate + H+ + Tetradecanoate (n-C14:0) in the periplasm. Lysophospholipase L1 (2-acylglycerophosphotidate, n-C14:0) (periplasm) (EC 3.1.1.5), encoded by WP_088343310.1.
- H2O + 1,2-ditetradec-7-enoyl-sn-glycerol 3-phosphate -> 1-tetradec-7-enoyl-sn-glycerol 3-phosphate + H+ + Tetradecenoate (n-C14:1) in the periplasm. Phospholipase A2 (phosphatidate, n-C14:1) (periplasm) (EC 3.1.1.4), no gene assigned.
- 1-tetradec-7-enoyl-sn-glycerol 3-phosphate + H2O -> Glycerol 3-phosphate + H+ + Tetradecenoate (n-C14:1) in the periplasm. Lysophospholipase L1 (2-acylglycerophosphotidate, n-C14:1) (periplasm) (EC 3.1.1.5), encoded by WP_088343310.1.
- H2O + 1,2-dihexadecanoyl-sn-glycerol 3-phosphate -> 1-hexadecanoyl-sn-glycerol 3-phosphate + H+ + Hexadecanoate (n-C16:0) in the periplasm. Phospholipase A2 (phosphatidate, n-C16:0) (periplasm) (EC 3.1.1.4), no gene assigned.
- 1-hexadecanoyl-sn-glycerol 3-phosphate + H2O -> Glycerol 3-phosphate + H+ + Hexadecanoate (n-C16:0) in the periplasm. Lysophospholipase L1 (2-acylglycerophosphotidate, n-C16:0) (periplasm) (EC 3.1.1.5), encoded by WP_088343310.1.
- H2O + 1,2-dihexadec-9-enoyl-sn-glycerol 3-phosphate -> 1-hexadec-9-enoyl-sn-glycerol 3-phosphate + H+ + Hexadecenoate (n-C16:1) in the periplasm. Phospholipase A2 (phosphatidate, n-C16:1) (periplasm), no gene assigned.
- 1-hexadec-9-enoyl-sn-glycerol 3-phosphate + H2O -> Glycerol 3-phosphate + H+ + Hexadecenoate (n-C16:1) in the periplasm. Lysophospholipase L1 (2-acylglycerophosphotidate, n-C16:1) (periplasm), encoded by WP_088343310.1.
- H2O + 1,2-dioctadecanoyl-sn-glycerol 3-phosphate -> 1-octadecanoyl-sn-glycerol 3-phosphate + H+ + Octadecanoate (n-C18:0) in the periplasm. Phospholipase A2 (phosphatidate, n-C18:0) (periplasm) (EC 3.1.1.4), no gene assigned.
- 1-octadecanoyl-sn-glycerol 3-phosphate + H2O -> Glycerol 3-phosphate + H+ + Octadecanoate (n-C18:0) in the periplasm. Lysophospholipase L1 (2-acylglycerophosphotidate, n-C18:0) (periplasm) (EC 3.1.1.5), encoded by WP_088343310.1.
- H2O + 1,2-dioctadec-11-enoyl-sn-glycerol 3-phosphate -> 1-octadec-11-enoyl-sn-glycerol 3-phosphate + H+ + Octadecenoate (n-C18:1) in the periplasm. Phospholipase A2 (phosphatidate, n-C18:1) (periplasm), no gene assigned.
- 1-octadec-11-enoyl-sn-glycerol 3-phosphate + H2O -> Glycerol 3-phosphate + H+ + Octadecenoate (n-C18:1) in the periplasm. Lysophospholipase L1 (2-acylglycerophosphotidate, n-C18:1) (periplasm), encoded by WP_088343310.1.
- H2O + Phosphatidylethanolamine (ditetradecanoyl, n-C14:0) -> 1-Acyl-sn-glycero-3-phosphoethanolamine (n-C14:0) + H+ + Tetradecanoate (n-C14:0) in the periplasm. Phospholipase A2 (phosphatidylethanolamine, n-C14:0) (periplasm), no gene assigned.
- 1-Acyl-sn-glycero-3-phosphoethanolamine (n-C14:0) + H2O -> Sn-Glycero-3-phosphoethanolamine + H+ + Tetradecanoate (n-C14:0) in the periplasm. Lysophospholipase L1 (2-acylglycerophosphoethanolamine, n-C14:0) (periplasm), encoded by WP_088343310.1.
- H2O + Phosphatidylethanolamine (dioctadec-11-enoyl, n-C18:1) -> 1-Acyl-sn-glycero-3-phosphoethanolamine (n-C18:1) + H+ + Octadecenoate (n-C18:1) in the periplasm. Phospholipase A2 (phosphatidylethanolamine, n-C18:1) (periplasm), no gene assigned.
- 1-Acyl-sn-glycero-3-phosphoethanolamine (n-C18:1) + H2O -> Sn-Glycero-3-phosphoethanolamine + H+ + Octadecenoate (n-C18:1) in the periplasm. Lysophospholipase L1 (2-acylglycerophosphoethanolamine, n-C18:1) (periplasm), encoded by WP_088343310.1.

Genes: WP_088346163.1, WP_088348705.1, WP_088347703.1, WP_088348180.1, WP_088347988.1, WP_088346221.1, WP_088342514.1, WP_088346846.1, WP_088346629.1, WP_088346901.1, WP_088346243.1, WP_088347101.1, WP_088347977.1, WP_088343310.1, WP_088346266.1, WP_088348597.1, WP_088345505.1, WP_088347820.1, WP_088347856.1, WP_088346695.1